One subsystem of AGORA2 Bacteroides thetaiotaomicron CL09T03C10, a genome-scale metabolic model of Bacteroides thetaiotaomicron CL09T03C10, version 2.01: 4 reactions and 7 genes.

1. Oxaloacetate Decarboxylase, EC 1.1.1.38, 1.1.1.40, 4.1.1.-, 4.1.1.3
   H+ + Oxaloacetate => CO2 + Pyruvate  (cytosol)
   Genes: HMPREF1057_RS19695 or (HMPREF1057_RS19690 or HMPREF1057_RS10480) or (HMPREF1057_RS19650 or HMPREF1057_RS19685)
   KEGG R00219; MetaNetX MNXR102097

2. ATP:(R)-Glycerate 3-Phosphotransferase Ec:2.7.1.31
   ATP + D-glycerate => 3-Phospho-D-glycerate + ADP + H+  (cytosol)
   Genes: HMPREF1057_RS21430
   MetaNetX MNXR2756

3. Isocitrate:NADP+ Oxidoreductase (Decarboxylating) Ec:1.1.1.42
   Isocitrate + NADP+ <=> oxalatosuccinate(3-) + H+ + NADPH  (cytosol)
   Genes: HMPREF1057_RS02020
   KEGG R01899; MetaNetX MNXR105340

4. Oxalosuccinate:NADP+ Oxidoreductase (Decarboxylating) Ec:1.1.1.42
   oxalatosuccinate(3-) + H+ => 2-Oxoglutarate + CO2  (cytosol)
   Genes: HMPREF1057_RS02020
   KEGG R00268; MetaNetX MNXR105305

Genes: HMPREF1057_RS19695, HMPREF1057_RS19690, HMPREF1057_RS10480, HMPREF1057_RS19650, HMPREF1057_RS19685, HMPREF1057_RS02020, HMPREF1057_RS21430

Subsystem: Unassigned